Sphingomonas sp. Leaf257 (dtriadis/ModelSEEDpy): Sulfur metabolism
Organism: Sphingomonas sp. Leaf257
5 reactions and 7 genes.
The model file names no subsystems; reactions are grouped by the subsystem or pathway that their identifiers have in BiGG, VMH, KEGG or MetaCyc, so a group may be only a fragment of its pathway.

- H2O + 3-phosphoadenylylsulfate => Phosphate + APS in the cytosol. 3'-Phospho-5'-adenylyl sulfate 3'-phosphohydrolase (EC 3.1.3.7), encoded by ASF14_RS16100.
- 3-phosphoadenylylsulfate + trdrd => Adenosine 3-5-bisphosphate + H+ + Sulfite + trdox in the cytosol. adenosine 3',5'-bisphosphate,sulfite:oxidized-thioredoxin oxidoreductase (3'-phosphoadenosine-5'-phosphosulfate -forming) (EC 1.8.4.8), encoded by ASF14_RS12245 or ASF14_RS17295 or ASF14_RS01135.
- H2O + O2 + Sulfite => H2O2 + Sulfate + H+ in the cytosol. Sulfite:oxygen oxidoreductase (EC 1.8.3.1), encoded by ASF14_RS13355.
- 3 NADPH + 3 H+ + Sulfite => 3 H2O + 3 NADP + H2S in the cytosol. hydrogen-sulfide:NADP+ oxidoreductase (EC 1.8.1.2, 1.8.2.2), encoded by ASF14_RS01125.
- H2S + C15602 <=> (Sulfide)n + Reduced quinone in the cytosol. sulfide:quinone oxidoreductase (EC 1.8.5.-), encoded by ASF14_RS05845.